AGORA2 Escherichia coli Xuzhou21: Ubiquinone and other terpenoid-quinone biosynthesis
Organism: Escherichia coli Xuzhou21
27 reactions and 17 genes.

1. oxidoreductase (2OMMBOX), EC 1.14.13.-
   2-Octaprenyl-3-methyl-6-methoxy-1,4-benzoquinone + NADPH + O2 → H2O + NADP+ + 2-Octaprenyl-3-methyl-5-hydroxy-6-methoxy-1,4-benzoquinone  (cytosol)
   Genes: 741093.3.720_16.peg

2. 3-demethylubiquinone-9 3-o-methyltransferase (DMQMT2), EC 2.1.1.64
   S-Adenosyl-L-methionine + 2-Octaprenyl-3-methyl-5-hydroxy-6-methoxy-1,4-benzoquinone ⇌ S-Adenosyl-L-homocysteine + Ubiquinone-8  (cytosol)
   Genes: 741093.3.3093_11.peg or 741093.3.3093_11.peg

3. S-adenosylmethione,2-demthylmenaquinone methyltransferase (menaquinone 7) (AMMQT72)
   S-Adenosyl-L-homocysteine + Menaquinol 7 + NADP+ → 2-Demethylmenaquinone 7 + S-Adenosyl-L-methionine + NADPH  (cytosol)

4. 1,4-dihydroxy-2-naphthoate polyprenyltransferase (DHNAOT7), EC 2.5.1.74
   2-Demethylmenaquinone 7 + CO2 + NADH + Diphosphate → 1,4-Dihydroxy-2-naphthoate + all-trans-Heptaprenyl diphosphate + NAD+  (cytosol)

5. 1,4-dihydroxy-2-naphthoate octaprenyltransferase (DHNAOT)
   1,4-Dihydroxy-2-naphthoate + all-trans-Octaprenyl diphosphate → 2-Demethylmenaquinone 8 + CO2 + H+ + Diphosphate  (cytosol)
   Genes: 741093.3.4930.peg

6. S-adenosylmethione:2-demthylmenaquinone methyltransferase (menaquinone 8) (AMMQT8r)
   2-Demethylmenaquinone 8 + S-Adenosyl-L-methionine ⇌ S-Adenosyl-L-homocysteine + H+ + Menaquinone 8  (cytosol)
   Genes: 741093.3.4825.peg

7. 1,4-dihydroxy-2-naphthoate octaprenyltransferase (DHNAOT4), EC 2.5.1.74
   1,4-Dihydroxy-2-naphthoate + H+ + all-trans-Octaprenyl diphosphate → 2-Demethylmenaquinol 8 + CO2 + Diphosphate  (cytosol)

8. S-adenosylmethione:2-demthylmenaquinole methyltransferase (menaquinone 8) (AMMQLT8), EC 2.1.1.163
   2-Demethylmenaquinol 8 + S-Adenosyl-L-methionine → S-Adenosyl-L-homocysteine + H+ + Menaquinol 8  (cytosol)

9. 3-Dimethylubiquinonol 3-methyltransferase (DMQMT), EC 2.1.1.64
   2-Octaprenyl-3-methyl-5-hydroxy-6-methoxy-1,4-benzoquinol + S-Adenosyl-L-methionine → S-Adenosyl-L-homocysteine + H+ + Ubiquinol-8  (cytosol)

10. 2-octaprenyl-6-hydroxyphenol methylase (OHPHM), EC 2.1.1.222, 2.1.1.64
   2-Octaprenyl-6-hydroxyphenol + S-Adenosyl-L-methionine → 2-Octaprenyl-6-methoxyphenol + S-Adenosyl-L-homocysteine + H+  (cytosol)
   Genes: 741093.3.3093_11.peg or 741093.3.3093_11.peg

11. 2-octaprenyl-6-methoxyphenol hydroxylase (2OMPHH), EC 1.14.13.-
   2-Octaprenyl-6-methoxyphenol + O2 → 2-Octaprenyl-6-methoxy-1,4-benzoquinone + H2O  (cytosol)
   Genes: 741093.3.3799.peg

12. 2-octaprenyl-6-methoxyphenol hydroxylase (anaerobic) (OMPHHX3), EC 1.14.13.-
   2-Octaprenyl-6-methoxyphenol + 2 ATP + 3 H2O + NAD+ → 2-Octaprenyl-6-methoxy-1,4-benzoquinol + 2 ADP + 3 H+ + NADH + 2 phosphate  (cytosol)

13. 2-Octaprenyl-6-methoxy-benzoquinol methylase (OMBZLM), EC 2.1.1.201
   2-Octaprenyl-6-methoxy-1,4-benzoquinol + S-Adenosyl-L-methionine → 2-Octaprenyl-3-methyl-6-methoxy- 1,4-benzoquinol + S-Adenosyl-L-homocysteine + H+  (cytosol)

14. 2-Octaprenyl-3-methyl-6-methoxy-1,4-benzoquinol hydroxylase (anaerobic) (OMMBLHX3), EC 1.14.13.-
   2-Octaprenyl-3-methyl-6-methoxy- 1,4-benzoquinol + 2 ATP + 3 H2O + NAD+ → 2-Octaprenyl-3-methyl-5-hydroxy-6-methoxy-1,4-benzoquinol + 2 ADP + 3 H+ + NADH + 2 phosphate  (cytosol)

15. Chorismate pyruvate lyase (CHRPL), EC 4.1.3.40
   chorismate → 4-hydroxybenzoate + Pyruvate  (cytosol)
   Genes: 741093.3.5044_1.peg

16. Hydroxybenzoate octaprenyltransferase (HBZOPT), EC 2.5.1.39
   4-hydroxybenzoate + all-trans-Octaprenyl diphosphate → 3-Octaprenyl-4-hydroxybenzoate + Diphosphate  (cytosol)
   Genes: 741093.3.5045_4.peg

17. Octaprenyl-hydroxybenzoate decarboxylase (OPHBDC), EC 4.1.1.-
   3-Octaprenyl-4-hydroxybenzoate + H+ → 2-Octaprenylphenol + CO2  (cytosol)
   Genes: 741093.3.4833_6.peg

18. 2-Octaprenylphenol hydroxylase (anaerobic) (OPHHX3)
   2-Octaprenylphenol + 2 ATP + 3 H2O + NAD+ → 2-Octaprenyl-6-hydroxyphenol + 2 ADP + 3 H+ + NADH + 2 phosphate  (cytosol)

19. 2 succinyl 6 hydroxy 2 4 cyclohexadiene 1 carboxylate synthase (2S6HCC), EC 4.2.99.20, 2.2.1.9
   2-Oxoglutarate + H+ + Isochorismate ⇌ 2-Succinyl-6-hydroxy-2,4-cyclohexadiene-1-carboxylate + CO2 + Pyruvate  (cytosol)

20. O-succinylbenzoate-CoA synthase (SUCBZS), EC 4.2.1.-
   2-Succinyl-6-hydroxy-2,4-cyclohexadiene-1-carboxylate → H2O + o-Succinylbenzoate  (cytosol)
   Genes: 741093.3.3129.peg

21. o-succinylbenzoate-CoA ligase (SUCBZL), EC 6.2.1.26
   ATP + CoA + o-Succinylbenzoate → AMP + Diphosphate + O-Succinylbenzoyl-CoA  (cytosol)
   Genes: 741093.3.3128.peg

22. 1,4-dihydroxy-2-naphthoyl-CoA synthase (DHNAS)
   H+ + O-Succinylbenzoyl-CoA → 1,4-Dihydroxy-2-naphthoyl-CoA + H2O  (cytosol)
   Genes: CDCO157_RS15825

23. 1,4-dihydroxy-2-naphthoyl-CoA hydrolase (NCOAH)
   1,4-Dihydroxy-2-naphthoyl-CoA + H2O → CoA + 1,4-Dihydroxy-2-naphthoate + H+  (cytosol)
   Genes: 741093.3.2371.peg

24. naphthoate synthase (NPHS), EC 4.1.3.36
   O-Succinylbenzoyl-CoA → CoA + 1,4-Dihydroxy-2-naphthoate  (cytosol)
   Genes: 741093.3.3130.peg

25. isochorismate synthase (ICHORS), EC 5.4.99.6
   chorismate ⇌ Isochorismate  (cytosol)
   Genes: 741093.3.645.peg or 741093.3.3133.peg

26. 2-succinyl-5-enolpyruvyl-6-hydroxy-3-cyclohexene-1-carboxylic-acid synthase (SEPHCHS), EC 2.2.1.9
   2-Oxoglutarate + H+ + Isochorismate → 2-Succinyl-5-enolpyruvyl-6-hydroxy-3-cyclohexene-1-carboxylate + CO2  (cytosol)
   Genes: 741093.3.3132.peg

27. 2-succinyl-6-hydroxy-2,4-cyclohexadiene-1-carboxylate synthase (SHCHCS3), EC 4.2.99.20
   2-Succinyl-5-enolpyruvyl-6-hydroxy-3-cyclohexene-1-carboxylate → 2-Succinyl-6-hydroxy-2,4-cyclohexadiene-1-carboxylate + Pyruvate  (cytosol)
   Genes: 741093.3.3131.peg

Genes: 741093.3.720_16.peg, 741093.3.3799.peg, 741093.3.4825.peg, 741093.3.5044_1.peg, 741093.3.4930.peg, CDCO157_RS15825, 741093.3.3093_11.peg, 741093.3.5045_4.peg, 741093.3.645.peg, 741093.3.3133.peg, 741093.3.2371.peg, 741093.3.3130.peg, 741093.3.4833_6.peg, 741093.3.3132.peg, 741093.3.3131.peg, 741093.3.3128.peg, 741093.3.3129.peg